Glycosphingolipid biosynthesis-ganglio series in Homo sapiens
Subsystem of blankName (saracardoso/Metabolic_Models), a genome-scale metabolic model of Homo sapiens. It holds 32 reactions and 24 genes.

1. MAR00815, EC 2.4.1.92
   LacCer pool + UDP-N-acetyl-D-galactosamine → GA2 + H+ + UDP  (cytosol)
   Genes: B4GALNT1

2. MAR00816, EC 2.4.1.62
   GA2 + UDP-galactose → GA1 + H+ + UDP  (cytosol)
   Genes: B3GALT4

3. MAR00817, EC 2.4.99.4
   CMP-N-acetylneuraminate + GA1 → CMP + GM1b + H+  (cytosol)
   Genes: ST3GAL1 or ST3GAL4 or ST3GAL2 Closed in the default model.

4. MAR00822, EC 2.4.99.-
   CMP-N-acetylneuraminate + GM1b → CMP + GD1c + H+  (cytosol)
   Genes: ST8SIA5 Closed in the default model.

5. MAR00823, EC 2.4.99.-, 2.4.99.7
   CMP-N-acetylneuraminate + GM1b → CMP + GD1a + H+  (cytosol)
   Genes: ST6GALNAC5 or ST6GALNAC4 or ST6GALNAC6 or ST6GALNAC3 Closed in the default model.

6. MAR00838, EC 3.2.1.18
   GD1a + H2O → GM1 + N-acetylneuraminate  (cytosol)
   Genes: NEU2 or NEU3 or NEU4 or NEU1 Closed in the default model.

7. MAR00830, EC 3.2.1.23
   GM1 + H2O → galactose + GM2  (cytosol)
   Genes: LCT and GLB1L and GLB1 and TMPPE Closed in the default model.

8. MAR00828, EC 3.2.1.52
   GM2 + H2O → GM3 + N-acetylgalactosamine  (cytosol)
   Genes: HEXB or HEXD or HEXA

9. MAR00825, EC 3.2.1.18
   GM3 + H2O → LacCer pool + N-acetylneuraminate  (cytosol)
   Genes: NEU2 or NEU3 or NEU4 or NEU1 Closed in the default model.

10. MAR00824, EC 2.4.99.9
   CMP-N-acetylneuraminate + LacCer pool → CMP + GM3 + H+  (cytosol)
   Genes: ST3GAL5

11. MAR00827, EC 2.4.1.92
   GM3 + UDP-N-acetyl-D-galactosamine → GM2 + H+ + UDP  (cytosol)
   Genes: B4GALNT1

12. MAR00829, EC 2.4.1.62
   GM2 + UDP-galactose → GM1 + H+ + UDP  (cytosol)
   Genes: B3GALT4

13. MAR00837, EC 2.4.99.4
   CMP-N-acetylneuraminate + GM1 → CMP + GD1a + H+  (cytosol)
   Genes: ST3GAL1 or ST3GAL4 or ST3GAL2

14. MAR00839, EC 2.4.99.-
   CMP-N-acetylneuraminate + GD1a → CMP + GT1a + H+  (cytosol)
   Genes: ST8SIA5 Closed in the default model.

15. MAR00854, EC 2.4.99.8
   CMP-N-acetylneuraminate + GT1a → CMP + GQ1b + H+  (cytosol)
   Genes: ST8SIA1

16. MAR00847, EC 3.2.1.18
   GQ1b + H2O → GT1b + N-acetylneuraminate  (cytosol)
   Genes: NEU2 or NEU3 or NEU4 or NEU1 Closed in the default model.

17. MAR00845, EC 3.2.1.18
   GT1b + H2O → GD1b + N-acetylneuraminate  (cytosol)
   Genes: NEU2 or NEU3 or NEU4 or NEU1 Closed in the default model.

18. MAR00844, EC 2.4.99.4
   CMP-N-acetylneuraminate + GD1b → CMP + GT1b + H+  (cytosol)
   Genes: ST3GAL1 or ST3GAL4 or ST3GAL2 Closed in the default model.

19. MAR00846, EC 2.4.99.-
   CMP-N-acetylneuraminate + GT1b → CMP + GQ1b + H+  (cytosol)
   Genes: ST8SIA5 Closed in the default model.

20. MAR00848, EC 2.4.99.-
   CMP-N-acetylneuraminate + GT1b → CMP + GQ1balpha + H+  (cytosol)
   Genes: ST6GALNAC6

21. MAR00853, EC 2.4.99.8
   CMP-N-acetylneuraminate + GD1a → CMP + GT1b + H+  (cytosol)
   Genes: ST8SIA1

22. MAR00852, EC 2.4.99.8
   CMP-N-acetylneuraminate + GM1 → CMP + GD1b + H+  (cytosol)
   Genes: ST8SIA1

23. MAR00850, EC 3.2.1.18
   GM2 + H2O → GA2 + N-acetylneuraminate  (cytosol)
   Genes: NEU2 or NEU3 or NEU4 or NEU1 Closed in the default model.

24. MAR00821, EC 3.2.1.52
   GA2 + H2O → LacCer pool + N-acetylgalactosamine  (cytosol)
   Genes: HEXB or HEXD or HEXA

25. MAR00849, EC 2.4.99.9
   CMP-N-acetylneuraminate + GA2 → CMP + GM2 + H+  (cytosol)
   Genes: ST6GALNAC2 or ST3GAL5 Closed in the default model.

26. MAR00851, EC 2.4.99.8
   CMP-N-acetylneuraminate + GM2 → CMP + GD2 + H+  (cytosol)
   Genes: ST8SIA1

27. MAR00843, EC 2.4.1.62
   GD2 + UDP-galactose → GD1b + H+ + UDP  (cytosol)
   Genes: B3GALT4

28. MAR00841, EC 2.4.99.8
   CMP-N-acetylneuraminate + GM3 → CMP + GD3 + H+  (cytosol)
   Genes: ST8SIA1

29. MAR00842, EC 2.4.1.92
   GD3 + UDP-N-acetyl-D-galactosamine → GD2 + H+ + UDP  (cytosol)
   Genes: B4GALNT1 Closed in the default model.

30. MAR00855, EC 2.4.99.8, 2.4.99.-
   CMP-N-acetylneuraminate + GD3 → CMP + GT3 + H+  (cytosol)
   Genes: ST8SIA5 or ST8SIA1

31. MAR00819, EC 3.2.1.23
   GA1 + H2O → GA2 + galactose  (cytosol)
   Genes: LCT and GLB1L and GLB1 and TMPPE

32. MAR00820, EC 2.4.99.9
   CMP-N-acetylneuraminate + GA1 → CMP + GM1 + H+  (cytosol)
   Genes: ST3GAL5